Cysteine and methionine metabolism - Cereibacter sphaeroides ATCC 17029
KEGG pathway rsh00270
Organism: Cereibacter sphaeroides ATCC 17029 (Prokaryotes > Bacteria > Alphaproteobacteria > Cereibacter)
The steps and any description are KEGG's general ones. This genome's genes are matched to them by orthology.
Class: Metabolism > Amino acid metabolism

Cysteine and methionine are sulfur-containing amino acids. Cysteine is synthesized from serine through different pathways in different organism groups. In bacteria and plants, cysteine is converted from serine (via acetylserine) by transfer of hydrogen sulfide. In animals, methionine-derived homocysteine is used as sulfur source and its condensation product with serine (cystathionine) is converted to cysteine. Cysteine is metabolized to pyruvate in multiple routes. Methionine is an essential amino acid, which animals cannot synthesize. In bacteria and plants, methionine is synthesized from aspartate. S-Adenosylmethionine (SAM), synthesized from methionine and ATP, is a methyl group donor in many important transfer reactions including DNA methylation for regulation of gene expression. SAM may also be used to regenerate methionine in the methionine salvage pathway.

Cysteine biosynthesis, serine => cysteine (module M00021, complete in this genome)
(1) L-Serine <=> O-Acetyl-L-serine. L-Serine + Acetyl-CoA <=> O-Acetyl-L-serine + CoA (R00586, EC 2.3.1.30). Catalysed by serine O-acetyltransferase: Rsph17029_3788, Rsph17029_1146.
(2) O-Acetyl-L-serine + Hydrogen sulfide => L-Cysteine. O-Acetyl-L-serine + Hydrogen sulfide <=> L-Cysteine + Acetate (R00897, EC 2.5.1.47). Catalysed by cysteine synthase: Rsph17029_0821, Rsph17029_2771.

Methionine biosynthesis, aspartate => homoserine => methionine (module M00017, partly present)
(1) L-Aspartate => 4-Phospho-L-aspartate. ATP + L-Aspartate <=> ADP + 4-Phospho-L-aspartate (R00480, EC 2.7.2.4). Catalysed by aspartate kinase: Rsph17029_0498.
(2) 4-Phospho-L-aspartate => L-Aspartate 4-semialdehyde. L-Aspartate 4-semialdehyde + Orthophosphate + NADP+ <=> 4-Phospho-L-aspartate + NADPH + H+ (R02291, EC 1.2.1.11). Catalysed by aspartate-semialdehyde dehydrogenase: Rsph17029_0044.
(3) L-Aspartate 4-semialdehyde <=> L-Homoserine. L-Homoserine + NAD+ <=> L-Aspartate 4-semialdehyde + NADH + H+ (R01773, EC 1.1.1.3). Catalysed by homoserine dehydrogenase: Rsph17029_2057. Alternatively: L-Homoserine + NADP+ <=> L-Aspartate 4-semialdehyde + NADPH + H+ (R01775, EC 1.1.1.3). Catalysed by homoserine dehydrogenase: Rsph17029_2057.
(4) L-Homoserine <=> O-Succinyl-L-homoserine. Succinyl-CoA + L-Homoserine <=> CoA + O-Succinyl-L-homoserine (R01777, EC 2.3.1.46). Catalysed by homoserine O-succinyltransferase/O-acetyltransferase: Rsph17029_1640.
(5) O-Succinyl-L-homoserine => L-Cystathionine. Reaction R03260. No gene is listed for this step.
(6) From the product of step 3: L-Homoserine => O-Phospho-L-homoserine. Reaction R01771. No gene is listed for this step.
(7) O-Phospho-L-homoserine => L-Cystathionine. Reaction R13363. No gene is listed for this step.
(8) L-Cystathionine => L-Homocysteine. L-Cystathionine + H2O <=> L-Homocysteine + Ammonia + Pyruvate (R01286, EC 4.4.1.13). Catalysed by cysteine-S-conjugate beta-lyase: Rsph17029_3588; cysteine-S-conjugate beta-lyase: Rsph17029_2531.
(9) L-Homocysteine => L-Methionine. 5-Methyltetrahydrofolate + L-Homocysteine <=> Tetrahydrofolate + L-Methionine (R00946, EC 2.1.1.13). Catalysed by 5-methyltetrahydrofolate--homocysteine methyltransferase: Rsph17029_0799, Rsph17029_1410, Rsph17029_2997, Rsph17029_2998.

Methionine degradation (module M00035, partly present)
(1) L-Methionine => S-Adenosyl-L-methionine. Orthophosphate + Diphosphate + S-Adenosyl-L-methionine <=> ATP + L-Methionine + H2O (R00177, EC 2.5.1.6). Catalysed by S-adenosylmethionine synthetase: Rsph17029_3280.
(2) S-Adenosyl-L-methionine => S-Adenosyl-L-homocysteine. S-Adenosyl-L-methionine + DNA cytosine <=> S-Adenosyl-L-homocysteine + 5-Methylcytosine in DNA (R04858, EC 2.1.1.37). Catalysed by DNA (cytosine-5)-methyltransferase 1: Rsph17029_3387, Rsph17029_0665.
(3) S-Adenosyl-L-homocysteine => L-Homocysteine. S-Adenosyl-L-homocysteine + H2O <=> Adenosine + L-Homocysteine (R00192, EC 3.13.2.1). Catalysed by adenosylhomocysteinase: Rsph17029_0166.
(4) L-Serine + L-Homocysteine => L-Cystathionine. Reaction R01290. No gene is listed for this step.

Further reactions
- 5'-Methylthioadenosine => S-Methyl-5-thio-D-ribose 1-phosphate. 5'-Methylthioadenosine + Orthophosphate <=> Adenine + S-Methyl-5-thio-D-ribose 1-phosphate (R01402, EC 2.4.2.28). Catalysed by 5'-methylthioadenosine phosphorylase: Rsph17029_0486; purine-nucleoside/S-methyl-5'-thioadenosine phosphorylase / adenosine deaminase: Rsph17029_0230.
- S-Methyl-5-thio-D-ribose 1-phosphate <=> S-Methyl-5-thio-D-ribulose 1-phosphate (R04420, EC 5.3.1.23). Catalysed by methylthioribose-1-phosphate isomerase: Rsph17029_1050.
- 4-Methylthio-2-oxobutanoic acid => L-Methionine. 4-Methylthio-2-oxobutanoic acid + L-Glutamate <=> L-Methionine + 2-Oxoglutarate (R07396, EC 2.6.1.57). Catalysed by aromatic-amino-acid transaminase: Rsph17029_2545.
- Methanethiol => L-Methionine. O-Acetyl-L-homoserine + Methanethiol <=> L-Methionine + Acetate (R00651, EC 2.5.1.49). Catalysed by O-acetylhomoserine (thiol)-lyase: Rsph17029_1095.
- L-Homoserine => O-Acetyl-L-homoserine. Acetyl-CoA + L-Homoserine <=> CoA + O-Acetyl-L-homoserine (R01776, EC 2.3.1.31). Catalysed by homoserine O-succinyltransferase/O-acetyltransferase: Rsph17029_1640.
- O-Acetyl-L-homoserine => L-Homocysteine. O-Acetyl-L-homoserine + Hydrogen sulfide <=> L-Homocysteine + Acetate (R01287, EC 2.5.1.49). Catalysed by O-acetylhomoserine (thiol)-lyase: Rsph17029_1095.
- O-Acetyl-L-homoserine => L-Homocysteine. O-Acetyl-L-homoserine + Thiosulfate + Thioredoxin + H+ <=> L-Homocysteine + Sulfite + Thioredoxin disulfide + Acetate (R02026). Catalysed by O-acetylhomoserine (thiol)-lyase: Rsph17029_1095.
- 2-Oxobutanoate <=> (S)-2-Aminobutanoate. (S)-2-Aminobutanoate + 2-Oxoglutarate <=> 2-Oxobutanoate + L-Glutamate (R10991, EC 2.6.1.42). Catalysed by branched-chain amino acid aminotransferase: Rsph17029_2801, Rsph17029_0891, Rsph17029_2876.
- (S)-2-Aminobutanoate => gamma-L-Glutamyl-L-2-aminobutyrate. ATP + L-Glutamate + (S)-2-Aminobutanoate <=> ADP + Orthophosphate + gamma-L-Glutamyl-L-2-aminobutyrate (R10993, EC 6.3.2.2). Catalysed by glutamate---cysteine ligase: Rsph17029_2665.
- gamma-L-Glutamyl-L-2-aminobutyrate => Ophthalmate. ATP + gamma-L-Glutamyl-L-2-aminobutyrate + Glycine <=> ADP + Orthophosphate + Ophthalmate (R10994, EC 6.3.2.3). Catalysed by glutathione synthase: Rsph17029_0462.
- O-Succinyl-L-homoserine => L-Homocysteine. O-Succinyl-L-homoserine + Hydrogen sulfide <=> L-Homocysteine + Succinate (R01288, EC 2.5.1.-). Catalysed by O-succinylhomoserine sulfhydrylase: Rsph17029_0500.
- L-Cysteine <=> Pyruvate. L-Cysteine + H2O <=> Hydrogen sulfide + Pyruvate + Ammonia (R00782, EC 4.4.1.13). Catalysed by cysteine-S-conjugate beta-lyase: Rsph17029_3588; cysteine-S-conjugate beta-lyase: Rsph17029_2531.
- 3-Sulfino-L-alanine => 3-Sulfinylpyruvate. 3-Sulfino-L-alanine + 2-Oxoglutarate <=> 3-Sulfinylpyruvate + L-Glutamate (R02619, EC 2.6.1.1). Catalysed by aspartate aminotransferase: Rsph17029_2422, Rsph17029_3084.
- Mercaptopyruvate => Pyruvate. Mercaptopyruvate + Thioredoxin <=> Hydrogen sulfide + Pyruvate + Thioredoxin disulfide (R03105, EC 2.8.1.2). Catalysed by thiosulfate/3-mercaptopyruvate sulfurtransferase: Rsph17029_2544, Rsph17029_1396.
- L-Cysteine <=> Mercaptopyruvate. L-Cysteine + 2-Oxoglutarate <=> Mercaptopyruvate + Glutamate (R00896, EC 2.6.1.1). Catalysed by aspartate aminotransferase: Rsph17029_2422, Rsph17029_3084.
- L-Cysteate <=> 3-Sulfopyruvate. L-Cysteate + 2-Oxoglutarate <=> 3-Sulfopyruvate + L-Glutamate (R02433, EC 2.6.1.1). Catalysed by aspartate aminotransferase: Rsph17029_2422, Rsph17029_3084.
- L-Cystine => Thiocysteine. L-Cystine + H2O <=> Pyruvate + Ammonia + Thiocysteine (R02408, EC 4.4.1.13). Catalysed by cysteine-S-conjugate beta-lyase: Rsph17029_3588; cysteine-S-conjugate beta-lyase: Rsph17029_2531.
- L-Serine => Dehydroalanine. L-Serine <=> Dehydroalanine + H2O (R00590, EC 4.3.1.17). Catalysed by L-serine dehydratase: Rsph17029_2005.
- O-Phospho-L-serine <=> 3-Phosphonooxypyruvate. O-Phospho-L-serine + 2-Oxoglutarate <=> 3-Phosphonooxypyruvate + L-Glutamate (R04173, EC 2.6.1.52). Catalysed by phosphoserine aminotransferase: Rsph17029_0019.
- 3-Phosphonooxypyruvate <=> 3-Phospho-D-glycerate. 3-Phospho-D-glycerate + NAD+ <=> 3-Phosphonooxypyruvate + NADH + H+ (R01513, EC 1.1.1.95). Catalysed by D-3-phosphoglycerate dehydrogenase / 2-oxoglutarate reductase: Rsph17029_3092, Rsph17029_3052, Rsph17029_0020.
- O-Phospho-L-serine => L-Cysteine. O-Phospho-L-serine + Hydrogen sulfide <=> L-Cysteine + Orthophosphate (R07274, EC 2.5.1.47). Catalysed by cysteine synthase: Rsph17029_0821, Rsph17029_2771.
- L-Methionine S-oxide => L-Methionine. L-Methionine + Thioredoxin disulfide + H2O <=> L-Methionine S-oxide + Thioredoxin (R02025, EC 1.8.4.14). Catalysed by L-methionine (R)-S-oxide reductase: Rsph17029_0152.
- (2R)-3-Sulfolactate <=> 3-Sulfopyruvate. (2R)-3-Sulfolactate + NAD+ <=> 3-Sulfopyruvate + NADH + H+ (R07136, EC 1.1.1.37). Catalysed by malate dehydrogenase: Rsph17029_2628.

Compounds on the reference map, across all species
S-Adenosyl-L-methionine; S-Adenosyl-L-homocysteine; Pyruvate; L-Alanine; L-Aspartate; Glutathione; Sulfate; L-Serine; L-Methionine; Sulfite; L-Cysteine; 2-Oxobutanoate; L-Homocysteine; 5'-Methylthioadenosine; 3-Phospho-D-glycerate; L-Homoserine; Hydrogen sulfide; Methanethiol; L-Aspartate 4-semialdehyde; L-Cystine; L-Cysteate; 3-Sulfino-L-alanine; D-Cysteine; Mercaptopyruvate; O-Acetyl-L-serine; O-Phospho-L-serine; O-Acetyl-L-homoserine; O-Succinyl-L-homoserine; S-Adenosylmethioninamine; 4-Methylthio-2-oxobutanoic acid; 1-Aminocyclopropane-1-carboxylate; L-Homocystine; Thiocysteine; Dehydroalanine; L-Cystathionine; (S)-2-Aminobutanoate; L-Methionine S-oxide; 4-Phospho-L-aspartate; 5-Methylthio-D-ribose; N-Formylmethionine; 3-Phosphonooxypyruvate; S-Inosyl-L-homocysteine; S-Ribosyl-L-homocysteine; S-Methyl-5-thio-D-ribose 1-phosphate; S-Methyl-5-thio-D-ribulose 1-phosphate; Nicotianamine; Aminoacyl-L-methionine; S-Glutathionyl-L-cysteine; 3-Sulfinylpyruvate; 3-Sulfopyruvate; 3-Mercaptolactate; S-Sulfo-L-cysteine; Ethylene; 3-(Methylthio)propanoate; Sulfur dioxide; 1-Deoxy-D-xylulose 5-phosphate; HSO3-; (S)-3-Sulfolactate; (2R)-3-Sulfolactate; 1,2-Dihydroxy-5-(methylthio)pent-1-en-3-one; 2,3-Diketo-5-methylthiopentyl-1-phosphate; 2-Hydroxy-3-keto-5-methylthiopentenyl-1-phosphate; N-Acyl-L-homoserine lactone; 5'-S-Methyl-5'-thioinosine; gamma-L-Glutamyl-L-2-aminobutyrate; Ophthalmate; S-Methyl-1-thio-D-xylulose 5-phosphate

Modules complete in this genome
- Cysteine biosynthesis, serine => cysteine (M00021)

Related pathways
- Glycolysis / Gluconeogenesis; Alanine, aspartate and glutamate metabolism; Glycine, serine and threonine metabolism; Valine, leucine and isoleucine biosynthesis; Taurine and hypotaurine metabolism; Glutathione metabolism; Pyruvate metabolism; Propanoate metabolism; Pantothenate and CoA biosynthesis; Terpenoid backbone biosynthesis; Sulfur metabolism
